# Nucleotide excision repair - Bradyrhizobium japonicum USDA 6
KEGG pathway bju03420
Organism: Bradyrhizobium japonicum USDA 6 (Prokaryotes > Bacteria > Alphaproteobacteria > Bradyrhizobium)
Genes are placed on KEGG's reference pathway by orthology. The organism may not use every step.
Only part of this genome's gene assignments is listed here.
Class: Genetic Information Processing > Replication and repair

Nucleotide excision repair (NER) is a mechanism to recognize and repair bulky DNA damage caused by compounds, environmental carcinogens, and exposure to UV-light. In humans hereditary defects in the NER pathway are linked to at least three diseases: xeroderma pigmentosum (XP), Cockayne syndrome (CS), and trichothiodystrophy (TTD). The repair of damaged DNA involves at least 30 polypeptides within two different sub-pathways of NER known as transcription-coupled repair (TCR-NER) and global genome repair (GGR-NER). TCR refers to the expedited repair of lesions located in the actively transcribed strand of genes by RNA polymerase II (RNAP II). In GGR-NER the first step of damage recognition involves XPC-hHR23B complex together with XPE complex (in prokaryotes, uvrAB complex). The following steps of GGR-NER and TCR-NER are similar.

## Genes
  BJ6T_11840: DNA polymerase I [K02335; EC 2.7.7.7]
  BJ6T_18710: excinuclease ABC subunit B [K03702]
